# De Novo Triacylglycerol Biosynthesis TG(16:0/22:4(7Z,10Z,13Z,16Z)/22:6(4Z,7Z,10Z,13Z,16Z,19Z)) (SMP0074204, PW075220)

Organism: Bos taurus
Category: Metabolic

## Description
A triglyceride (TG, triacylglycerol, TAG, or triacylglyceride) is an ester derived from glycerol and three fatty acids. Triglycerides are the main constituents of body fat in humans and other animals, as well as vegetable fat. They are also present in the blood to enable the bidirectional transference of adipose fat and blood glucose from the liver, and are a major component of human skin oils (Wikipedia). De novo biosynthesis of triglycerides is also known as the phosphatidic acid pathway, and it is mainly associated with the liver and adipose tissue. All membrane-localized enzymes are coloured dark green in the image. First, dihydroxyacetone phosphate (or glycerone phosphate) from glycolysis is used by the cytosolic enzyme glycerol-3-phosphate dehydrogenase [NAD(+)] to synthesize sn-glycerol 3-phosphate. Second, the mitochondrial outer membrane enzyme glycerol-3-phosphate acyltransferase esterifies an acyl-group to the sn-1 position of sn-glycerol 3-phosphate to form 1-acyl-sn-glycerol 3-phosphate (lysophosphatidic acid or LPA). The next three steps are localized to the endoplasmic reticulum membrane. The enzyme 1-acyl-sn-glycerol-3-phosphate acyltransferase converts LPA into phosphatidic acid (1,2-diacyl-sn-glycerol 3-phosphate) by esterifying an acyl-group to the sn-2 position of the glycerol backbone. Next, magnesium-dependent phosphatidate phosphatase catalyzes the conversion of phosphatidic acid into diacylglycerol. Last, the enzyme diacylglycerol O-acyltransferase synthesizes triacylglycerol from diacylglycerol and a fatty acyl-CoA.

## Proteins
Glycerol-3-phosphate dehydrogenase [NAD(+)], cytoplasmic (GPD1, Q5EA88); Dihydroxyacetone phosphate acyltransferase (GNPAT, A4IF87); Lipin 1 (LPIN1, E1BPE8); Diacylglycerol O-acyltransferase 1 (DGAT1, Q8MK44); 1-acyl-sn-glycerol-3-phosphate acyltransferase alpha (AGPAT1, Q95JH2)

## Metabolites
Adrenoyl-CoA; Coenzyme A; DG(16:0/22:4(7Z,10Z,13Z,16Z)/0:0); Dihydroxyacetone phosphate; Docosahexaenoyl-CoA; Glycerol 3-phosphate; Hydrogen Ion; LPA(16:0/0:0); NAD; NADH; PA(16:0/22:4(7Z,10Z,13Z,16Z)); Palmityl-CoA; Phosphate; TG(16:0/22:4(7Z,10Z,13Z,16Z)/22:6(4Z,7Z,10Z,13Z,16Z,19Z)); Water

## Reactions
1. NADH + Dihydroxyacetone phosphate + Hydrogen Ion => NAD + Glycerol 3-phosphate; enzyme: Glycerol-3-phosphate dehydrogenase [NAD(+)], cytoplasmic (GPD1)
2. Palmityl-CoA + Glycerol 3-phosphate => Coenzyme A + LPA(16:0/0:0); enzyme: Dihydroxyacetone phosphate acyltransferase (GNPAT)
3. Transport: LPA(16:0/0:0) [Mitochondrial Outer Membrane] => LPA(16:0/0:0) [Endoplasmic Reticulum Membrane]
4. LPA(16:0/0:0) + Adrenoyl-CoA => Coenzyme A + PA(16:0/22:4(7Z,10Z,13Z,16Z)); enzyme: 1-acyl-sn-glycerol-3-phosphate acyltransferase alpha (AGPAT1)
5. PA(16:0/22:4(7Z,10Z,13Z,16Z)) + Water => DG(16:0/22:4(7Z,10Z,13Z,16Z)/0:0) + Phosphate; enzyme: Lipin 1 (LPIN1)
6. Docosahexaenoyl-CoA + DG(16:0/22:4(7Z,10Z,13Z,16Z)/0:0) => Coenzyme A + TG(16:0/22:4(7Z,10Z,13Z,16Z)/22:6(4Z,7Z,10Z,13Z,16Z,19Z)); enzyme: Diacylglycerol O-acyltransferase 1 (DGAT1)

## Linked pathways
Glycolysis via Dihydroxyacetone phosphate